Carnobacterium_maltaromaticum_S47_bc42__testmultiplegenomes.RAST.fbamodel (TheMEMOLab/SalmonMicrobialGenomeAtlas_SMGA): biotin biosynthesis I
Organism: Carnobacterium maltaromaticum
6 reactions and 6 genes.
The model file names no subsystems; reactions are grouped by the subsystem or pathway that their identifiers have in BiGG, VMH, KEGG or MetaCyc, so a group may be only a fragment of its pathway.

1. 3 oxo glutaryl acp methyl ester synthase (rxn47768_c0)
   Malonyl-acyl-carrierprotein- + Malonyl-acp-methyl-ester <=> CO2 + ACP + 3-Ketoglutaryl-ACP-methyl-ester  (cytosol_0)
   Genes: Carnobacterium_maltaromaticum_S47_bc42__testmultiplegenomes.RAST.CDS.2338 or Carnobacterium_maltaromaticum_S47_bc42__testmultiplegenomes.RAST.CDS.2336 or Carnobacterium_maltaromaticum_S47_bc42__testmultiplegenomes.RAST.CDS.2337

2. 3-oxo-glutaryl-[acp] methyl ester reductase (rxn21857_c0), EC 1.1.1.100
   NADPH + H+ + 3-Ketoglutaryl-ACP-methyl-ester <=> NADP + 3-Hydroxyglutaryl-ACP-methyl-ester  (cytosol_0)
   Genes: Carnobacterium_maltaromaticum_S47_bc42__testmultiplegenomes.RAST.CDS.2339

3. RXN-11477 (rxn21858_c0), EC 4.2.1.59
   3-Hydroxyglutaryl-ACP-methyl-ester => H2O + Enoylglutaryl-ACP-methyl-esters  (cytosol_0)
   Genes: Carnobacterium_maltaromaticum_S47_bc42__testmultiplegenomes.RAST.CDS.2334

4. RXN-11478 (rxn21859_c0), EC 1.3.1.10
   NADPH + H+ + Enoylglutaryl-ACP-methyl-esters <=> NADP + Glutaryl-ACP-methyl-esters  (cytosol_0)
   Genes: Carnobacterium_maltaromaticum_S47_bc42__testmultiplegenomes.RAST.CDS.2765

5. 3-oxo-pimeloyl-[acp] methyl ester reductase (rxn21861_c0), EC 1.1.1.100
   NADPH + H+ + 3-Ketopimeloyl-ACP-methyl-esters <=> NADP + 3-hydroxypimeloyl-ACP-methyl-esters  (cytosol_0)
   Genes: Carnobacterium_maltaromaticum_S47_bc42__testmultiplegenomes.RAST.CDS.2339

6. RXN-11481 (rxn21862_c0), EC 4.2.1.59
   3-hydroxypimeloyl-ACP-methyl-esters => H2O + Enoylpimeloyl-ACP-methyl-esters  (cytosol_0)
   Genes: Carnobacterium_maltaromaticum_S47_bc42__testmultiplegenomes.RAST.CDS.2334